One subsystem of Results_151015_negative_control_0.25_iMM904_NADcorrected_1127_FTHFLm_YPD (tlawrence3/Tasmanian-Devil), a genome-scale metabolic model of Saccharomyces cerevisiae S288C: 17 reactions and 12 genes.
The model file names no subsystems; reactions are grouped by the subsystem or pathway that their identifiers have in BiGG, VMH, KEGG or MetaCyc, so a group may be only a fragment of its pathway.

- 2_Oxobutanoate + H + Pyruvate -> S 2 Aceto 2 hydroxybutanoate + CO2 in the mitochondrion. 2 aceto 2 hydroxybutanoate synthase  mitochondrial (EC 2.2.1.6), encoded by ILV6 [YCL009C] and ILV2 [YMR108W].
- S 2 Aceto 2 hydroxybutanoate + H + Nicotinamide adenine dinucleotide phosphate reduced -> R 2 3 Dihydroxy 3 methylpentanoate + NADP+ in the mitochondrion. Ketol acid reductoisomerase  2 Aceto 2 hydroxybutanoate   mitochondrial (EC 1.1.1.86), encoded by ILV5 [YLR355C].
- R 2 3 Dihydroxy 3 methylpentanoate -> S 3 Methyl 2 oxopentanoate + H2O in the mitochondrion. Dihydroxy acid dehydratase  2 3 dihydroxy 3 methylpentanoate   mitochondrial (EC 4.2.1.9), encoded by ILV3 [YJR016C].
- 2_Oxoglutarate + L_Isoleucine <-> S 3 Methyl 2 oxopentanoate + L_Glutamate in the mitochondrion. Isoleucine transaminase  mitochondrial (EC 2.6.1.42), encoded by BAT1 [YHR208W].
- H + 2 Pyruvate -> S 2 Acetolactate + CO2 in the mitochondrion. Acetolactate synthase  mitochondrial (EC 2.2.1.6), encoded by ILV6 [YCL009C] and ILV2 [YMR108W].
- S 2 Acetolactate + H + Nicotinamide adenine dinucleotide phosphate reduced -> R 2 3 Dihydroxy 3 methylbutanoate + NADP+ in the mitochondrion. Acetohydroxy acid isomeroreductase  mitochondrial (EC 1.1.1.383, 1.1.1.86), encoded by ILV5 [YLR355C].
- R 2 3 Dihydroxy 3 methylbutanoate -> 3 Methyl 2 oxobutanoate + H2O in the mitochondrion. Dihydroxy acid dehydratase  2 3 dihydroxy 3 methylbutanoate   mitochondrial (EC 4.2.1.9), encoded by ILV3 [YJR016C].
- 3 Methyl 2 oxobutanoate + Acetyl_CoA + H2O -> 3 Carboxy 3 hydroxy 4 methylpentanoate + Coenzyme_A + H in the mitochondrion. 2 isopropylmalate synthase  mitochondrial (EC 2.3.3.13), encoded by LEU4 [YNL104C].
- 3 Carboxy 2 hydroxy 4 methylpentanoate + NAD+ -> 3 Carboxy 4 methyl 2 oxopentanoate + H + Nicotinamide adenine dinucleotide reduced in the cytosol. 3-isopropylmalate dehydrogenase (EC 1.1.1.85), encoded by LEU2 [YCL018W].
- 3 Carboxy 4 methyl 2 oxopentanoate + H -> 4 Methyl 2 oxopentanoate + CO2 in the cytosol. 2-Oxo-4-methyl-3-carboxypentanoate decarboxylation (EC 1.1.1.85), encoded by BAT2 [YJR148W].
- 2_Oxoglutarate + L_Leucine <-> 4 Methyl 2 oxopentanoate + L_Glutamate in the cytosol. Leucine transaminase (EC 2.6.1.42, 2.6.1.6, 2.6.1.67), encoded by BAT2 [YJR148W].
- 2_Oxoglutarate + L_Valine <-> 3 Methyl 2 oxobutanoate + L_Glutamate in the cytosol. Valine transaminase (EC 2.6.1.42, 2.6.1.6), encoded by BAT2 [YJR148W].
- 3 Methyl 2 oxobutanoate + Acetyl_CoA + H2O -> 3 Carboxy 3 hydroxy 4 methylpentanoate + Coenzyme_A + H in the cytosol. 2-isopropylmalate synthase (EC 2.3.3.13), encoded by LEU9 [YOR108W] or LEU4 [YNL104C].
- 2_Isopropylmaleate + H2O <-> 3 Carboxy 3 hydroxy 4 methylpentanoate in the cytosol. 2-isopropylmalate hydratase (EC 4.2.1.33), encoded by LEU1 [YGL009C].
- 3 Carboxy 2 hydroxy 4 methylpentanoate <-> 2_Isopropylmaleate + H2O in the cytosol. 3-isopropylmalate dehydratase (EC 4.2.1.33), encoded by LEU1 [YGL009C].
- L_Threonine -> 2_Oxobutanoate + Ammonium in the cytosol. L-threonine deaminase (EC 4.3.1.19), encoded by CHA1 [YCL064C] or SRY1 [YKL218C].
- 2_Oxoglutarate + L_Valine -> 3 Methyl 2 oxobutanoate + L_Glutamate in the mitochondrion. Valine transaminase  mitochondiral (EC 2.6.1.42, 2.6.1.6), encoded by BAT1 [YHR208W].

Genes: ILV6, ILV2, ILV3, BAT1, LEU2, LEU1, LEU9, LEU4, ILV5, BAT2, CHA1, SRY1

Subsystem: Valine, leucine, and isoleucine metabolism